One subsystem of Model Exported from COBRA Toolbox (hongzhonglu/yeast_GEM_multi_omics_analysis), a genome-scale metabolic model of Saccharomyces cerevisiae S288C: 112 reactions and 18 genes.

1. 4PP-IP5 depyrophosphorylation to IP6
   4-diphospho-1D-myo-inositol pentakisphosphate + H2O → H+ + myo-inositol hexakisphosphate + phosphate  (cytoplasm)
   Genes: VIP1 or DDP1
   Note: model.S(601,56) curated (PR #222) | rxnDirection curated (PR #227)

2. 5-diphosphoinositol-1,2,3,4,6-pentakisphosphate diphosphohydrolase
   5-diphospho-1D-myo-inositol pentakisphosphate + H2O → H+ + myo-inositol hexakisphosphate + phosphate  (cytoplasm)
   Genes: DDP1
   Note: model.S(601,65) curated (PR #222)

3. 6PP-IP5 depyrophosphorylation to IP6
   6-diphospho-1D-myo-inositol pentakisphosphate + H2O → H+ + myo-inositol hexakisphosphate + phosphate  (cytoplasm)
   Genes: VIP1 or DDP1
   Note: model.S(601,75) curated (PR #222) | rxnDirection curated (PR #227)

4. diphosphoinositol-1,3,4,6-tetrakisphosphate diphosphohydrolase
   5,6-bis(diphospho)-1D-myo-inositol tetrakisphosphate + 3 H2O → 3 H+ + myo-inositol 1,3,4,5,6-pentakisphosphate + 3 phosphate  (cytoplasm)
   Genes: DDP1
   Note: model.S(601,314) curated (PR #222)

5. inositol-1,3,4,5,6-pentakisphosphate 2-kinase
   ATP + myo-inositol 1,3,4,5,6-pentakisphosphate → ADP + H+ + myo-inositol hexakisphosphate  (cytoplasm)
   Genes: IPK1
   Note: model.S(607,456) curated (PR #222)

6. myo-inositol-1-phosphate synthase
   D-glucose 6-phosphate → 1D-myo-inositol 1-phosphate  (cytoplasm)
   Genes: INO1

7. myo-inositol 1-phosphatase
   1D-myo-inositol 1-phosphate + H2O → myo-inositol + phosphate  (cytoplasm)
   Genes: INM2 or INM1

8. PI synthase (1-16:1, 2-16:1), ER membrane
   CDP-diacylglycerol (1-16:1, 2-16:1) + myo-inositol → 2 H+ + CMP + 1-phosphatidyl-1D-myo-inositol (1-16:1, 2-16:1)  (cytoplasm)
   Genes: PIS1
   Note: model.S(1281,1147) curated (PR #222)

9. phosphatidylinositol 3-kinase (1-16:0, 2-16:1), vacuolar membrane
   H+ + 1-phosphatidyl-1D-myo-inositol (1-16:0, 2-16:1) + ATP → ADP + 1-phosphatidyl-1D-myo-inositol 3-phosphate (1-16:0, 2-16:1)  (cytoplasm)
   Genes: (VPS15 and VPS34) or (VPS15 and VPS34 and VPS30 and VPS38) or (VPS15 and VPS34 and ATG14 and VPS30 and ATG38)
   Note: model.S(1658,1536) curated (PR #222)

10. phosphatidylinositol 3-kinase (1-16:1, 2-16:1), vacuolar membrane
   H+ + ATP + 1-phosphatidyl-1D-myo-inositol (1-16:1, 2-16:1) → ADP + 1-phosphatidyl-1D-myo-inositol 3-phosphate (1-16:1, 2-16:1)  (cytoplasm)
   Genes: (VPS15 and VPS34) or (VPS15 and VPS34 and VPS30 and VPS38) or (VPS15 and VPS34 and ATG14 and VPS30 and ATG38)
   Note: model.S(1658,1537) curated (PR #222)

11. phosphatidylinositol 3-kinase (1-18:0, 2-16:1), vacuolar membrane
   H+ + ATP + 1-phosphatidyl-1D-myo-inositol (1-18:0, 2-16:1) → ADP + 1-phosphatidyl-1D-myo-inositol 3-phosphate (1-18:0, 2-16:1)  (cytoplasm)
   Genes: (VPS15 and VPS34) or (VPS15 and VPS34 and VPS30 and VPS38) or (VPS15 and VPS34 and ATG14 and VPS30 and ATG38)
   Note: model.S(1658,1538) curated (PR #222)

12. phosphatidylinositol 3-kinase (1-18:1, 2-16:1), vacuolar membrane
   H+ + ATP + 1-phosphatidyl-1D-myo-inositol (1-18:1, 2-16:1) → ADP + 1-phosphatidyl-1D-myo-inositol 3-phosphate (1-18:1, 2-16:1)  (cytoplasm)
   Genes: (VPS15 and VPS34) or (VPS15 and VPS34 and VPS30 and VPS38) or (VPS15 and VPS34 and ATG14 and VPS30 and ATG38)
   Note: model.S(1658,1539) curated (PR #222)

13. phosphatidylinositol 3-kinase (1-16:0, 2-18:1), vacuolar membrane
   H+ + ATP + 1-phosphatidyl-1D-myo-inositol (1-16:0, 2-18:1) → ADP + 1-phosphatidyl-1D-myo-inositol 3-phosphate (1-16:0, 2-18:1)  (cytoplasm)
   Genes: (VPS15 and VPS34) or (VPS15 and VPS34 and VPS30 and VPS38) or (VPS15 and VPS34 and ATG14 and VPS30 and ATG38)
   Note: model.S(1658,1540) curated (PR #222)

14. phosphatidylinositol 3-kinase (1-16:1, 2-18:1), vacuolar membrane
   H+ + ATP + 1-phosphatidyl-1D-myo-inositol (1-16:1, 2-18:1) → ADP + 1-phosphatidyl-1D-myo-inositol 3-phosphate (1-16:1, 2-18:1)  (cytoplasm)
   Genes: (VPS15 and VPS34) or (VPS15 and VPS34 and VPS30 and VPS38) or (VPS15 and VPS34 and ATG14 and VPS30 and ATG38)
   Note: model.S(1658,1541) curated (PR #222)

15. phosphatidylinositol 3-kinase (1-18:0, 2-18:1), vacuolar membrane
   H+ + ATP + 1-phosphatidyl-1D-myo-inositol (1-18:0, 2-18:1) → ADP + 1-phosphatidyl-1D-myo-inositol 3-phosphate (1-18:0, 2-18:1)  (cytoplasm)
   Genes: (VPS15 and VPS34) or (VPS15 and VPS34 and VPS30 and VPS38) or (VPS15 and VPS34 and ATG14 and VPS30 and ATG38)
   Note: model.S(1658,1542) curated (PR #222)

16. phosphatidylinositol 3-kinase (1-18:1, 2-18:1), vacuolar membrane
   H+ + ATP + 1-phosphatidyl-1D-myo-inositol (1-18:1, 2-18:1) → ADP + 1-phosphatidyl-1D-myo-inositol 3-phosphate (1-18:1, 2-18:1)  (cytoplasm)
   Genes: (VPS15 and VPS34) or (VPS15 and VPS34 and VPS30 and VPS38) or (VPS15 and VPS34 and ATG14 and VPS30 and ATG38)
   Note: model.S(1658,1543) curated (PR #222)

17. PI 3-P phosphatase (1-16:0, 2-16:1), ER membrane
   H2O + 1-phosphatidyl-1D-myo-inositol 3-phosphate (1-16:0, 2-16:1) → 2 H+ + phosphate + 1-phosphatidyl-1D-myo-inositol (1-16:0, 2-16:1)  (cytoplasm)
   Genes: SAC1
   Note: model.S(1281,1802) curated (PR #222)

18. PI 3-P phosphatase (1-16:1, 2-16:1), ER membrane
   H2O + 1-phosphatidyl-1D-myo-inositol 3-phosphate (1-16:1, 2-16:1) → 2 H+ + phosphate + 1-phosphatidyl-1D-myo-inositol (1-16:1, 2-16:1)  (cytoplasm)
   Genes: SAC1
   Note: model.S(1281,1803) curated (PR #222)

19. PI 3-P phosphatase (1-18:0, 2-16:1), ER membrane
   H2O + 1-phosphatidyl-1D-myo-inositol 3-phosphate (1-18:0, 2-16:1) → 2 H+ + phosphate + 1-phosphatidyl-1D-myo-inositol (1-18:0, 2-16:1)  (cytoplasm)
   Genes: SAC1
   Note: model.S(1281,1804) curated (PR #222)

20. PI 3-P phosphatase (1-18:1, 2-16:1), ER membrane
   H2O + 1-phosphatidyl-1D-myo-inositol 3-phosphate (1-18:1, 2-16:1) → 2 H+ + phosphate + 1-phosphatidyl-1D-myo-inositol (1-18:1, 2-16:1)  (cytoplasm)
   Genes: SAC1
   Note: model.S(1281,1805) curated (PR #222)

21. PI 3-P phosphatase (1-16:0, 2-18:1), ER membrane
   H2O + 1-phosphatidyl-1D-myo-inositol 3-phosphate (1-16:0, 2-18:1) → 2 H+ + phosphate + 1-phosphatidyl-1D-myo-inositol (1-16:0, 2-18:1)  (cytoplasm)
   Genes: SAC1
   Note: model.S(1281,1806) curated (PR #222)

22. PI 3-P phosphatase (1-16:1, 2-18:1), ER membrane
   H2O + 1-phosphatidyl-1D-myo-inositol 3-phosphate (1-16:1, 2-18:1) → 2 H+ + phosphate + 1-phosphatidyl-1D-myo-inositol (1-16:1, 2-18:1)  (cytoplasm)
   Genes: SAC1
   Note: model.S(1281,1807) curated (PR #222)

23. PI 3-P phosphatase (1-18:0, 2-18:1), ER membrane
   H2O + 1-phosphatidyl-1D-myo-inositol 3-phosphate (1-18:0, 2-18:1) → 2 H+ + phosphate + 1-phosphatidyl-1D-myo-inositol (1-18:0, 2-18:1)  (cytoplasm)
   Genes: SAC1
   Note: model.S(1281,1808) curated (PR #222)

24. PI 3-P phosphatase (1-18:1, 2-18:1), ER membrane
   H2O + 1-phosphatidyl-1D-myo-inositol 3-phosphate (1-18:1, 2-18:1) → 2 H+ + phosphate + 1-phosphatidyl-1D-myo-inositol (1-18:1, 2-18:1)  (cytoplasm)
   Genes: SAC1
   Note: model.S(1281,1809) curated (PR #222)

25. PI 3-P phosphatase (1-16:0, 2-16:1), Golgi membrane
   H2O + 1-phosphatidyl-1D-myo-inositol 3-phosphate (1-16:0, 2-16:1) → phosphate + 2 H+ + 1-phosphatidyl-1D-myo-inositol (1-16:0, 2-16:1)  (cytoplasm)
   Genes: SAC1
   Note: model.S(1640,1810) curated (PR #222)

26. PI 3-P phosphatase (1-16:1, 2-16:1), Golgi membrane
   H2O + 1-phosphatidyl-1D-myo-inositol 3-phosphate (1-16:1, 2-16:1) → phosphate + 2 H+ + 1-phosphatidyl-1D-myo-inositol (1-16:1, 2-16:1)  (cytoplasm)
   Genes: SAC1
   Note: model.S(1640,1811) curated (PR #222)

27. PI 3-P phosphatase (1-18:0, 2-16:1), Golgi membrane
   H2O + 1-phosphatidyl-1D-myo-inositol 3-phosphate (1-18:0, 2-16:1) → phosphate + 2 H+ + 1-phosphatidyl-1D-myo-inositol (1-18:0, 2-16:1)  (cytoplasm)
   Genes: SAC1
   Note: model.S(1640,1812) curated (PR #222)

28. PI 3-P phosphatase (1-18:1, 2-16:1), Golgi membrane
   H2O + 1-phosphatidyl-1D-myo-inositol 3-phosphate (1-18:1, 2-16:1) → phosphate + 2 H+ + 1-phosphatidyl-1D-myo-inositol (1-18:1, 2-16:1)  (cytoplasm)
   Genes: SAC1
   Note: model.S(1640,1813) curated (PR #222)

29. PI 3-P phosphatase (1-16:0, 2-18:1), Golgi membrane
   H2O + 1-phosphatidyl-1D-myo-inositol 3-phosphate (1-16:0, 2-18:1) → phosphate + 2 H+ + 1-phosphatidyl-1D-myo-inositol (1-16:0, 2-18:1)  (cytoplasm)
   Genes: SAC1
   Note: model.S(1640,1814) curated (PR #222)

30. PI 3-P phosphatase (1-16:1, 2-18:1), Golgi membrane
   H2O + 1-phosphatidyl-1D-myo-inositol 3-phosphate (1-16:1, 2-18:1) → phosphate + 2 H+ + 1-phosphatidyl-1D-myo-inositol (1-16:1, 2-18:1)  (cytoplasm)
   Genes: SAC1
   Note: model.S(1640,1815) curated (PR #222)

31. PI 3-P phosphatase (1-18:0, 2-18:1), Golgi membrane
   H2O + 1-phosphatidyl-1D-myo-inositol 3-phosphate (1-18:0, 2-18:1) → phosphate + 2 H+ + 1-phosphatidyl-1D-myo-inositol (1-18:0, 2-18:1)  (cytoplasm)
   Genes: SAC1
   Note: model.S(1640,1816) curated (PR #222)

32. PI 3-P phosphatase (1-18:1, 2-18:1), Golgi membrane
   H2O + 1-phosphatidyl-1D-myo-inositol 3-phosphate (1-18:1, 2-18:1) → phosphate + 2 H+ + 1-phosphatidyl-1D-myo-inositol (1-18:1, 2-18:1)  (cytoplasm)
   Genes: SAC1
   Note: model.S(1640,1817) curated (PR #222)

33. PI 4-P phosphatase (1-16:0, 2-16:1), ER membrane
   H2O + 1-phosphatidyl-1D-myo-inositol 4-phosphate (1-16:0, 2-16:1) → 2 H+ + phosphate + 1-phosphatidyl-1D-myo-inositol (1-16:0, 2-16:1)  (cytoplasm)
   Genes: SAC1
   Note: model.S(1281,1834) curated (PR #222)

34. PI 4-P phosphatase (1-16:1, 2-16:1), ER membrane
   H2O + 1-phosphatidyl-1D-myo-inositol 4-phosphate (1-16:1, 2-16:1) → 2 H+ + phosphate + 1-phosphatidyl-1D-myo-inositol (1-16:1, 2-16:1)  (cytoplasm)
   Genes: SAC1
   Note: model.S(1281,1835) curated (PR #222)

35. PI 4-P phosphatase (1-18:0, 2-16:1), ER membrane
   H2O + 1-phosphatidyl-1D-myo-inositol 4-phosphate (1-18:0, 2-16:1) → 2 H+ + phosphate + 1-phosphatidyl-1D-myo-inositol (1-18:0, 2-16:1)  (cytoplasm)
   Genes: SAC1
   Note: model.S(1281,1836) curated (PR #222)

36. PI 4-P phosphatase (1-18:1, 2-16:1), ER membrane
   H2O + 1-phosphatidyl-1D-myo-inositol 4-phosphate (1-18:1, 2-16:1) → 2 H+ + phosphate + 1-phosphatidyl-1D-myo-inositol (1-18:1, 2-16:1)  (cytoplasm)
   Genes: SAC1
   Note: model.S(1281,1837) curated (PR #222)

37. PI 4-P phosphatase (1-16:0, 2-18:1), ER membrane
   H2O + 1-phosphatidyl-1D-myo-inositol 4-phosphate (1-16:0, 2-18:1) → 2 H+ + phosphate + 1-phosphatidyl-1D-myo-inositol (1-16:0, 2-18:1)  (cytoplasm)
   Genes: SAC1
   Note: model.S(1281,1838) curated (PR #222)

38. PI 4-P phosphatase (1-16:1, 2-18:1), ER membrane
   H2O + 1-phosphatidyl-1D-myo-inositol 4-phosphate (1-16:1, 2-18:1) → 2 H+ + phosphate + 1-phosphatidyl-1D-myo-inositol (1-16:1, 2-18:1)  (cytoplasm)
   Genes: SAC1
   Note: model.S(1281,1839) curated (PR #222)

39. PI 4-P phosphatase (1-18:0, 2-18:1), ER membrane
   H2O + 1-phosphatidyl-1D-myo-inositol 4-phosphate (1-18:0, 2-18:1) → 2 H+ + phosphate + 1-phosphatidyl-1D-myo-inositol (1-18:0, 2-18:1)  (cytoplasm)
   Genes: SAC1
   Note: model.S(1281,1840) curated (PR #222)

40. PI 4-P phosphatase (1-18:1, 2-18:1), ER membrane
   H2O + 1-phosphatidyl-1D-myo-inositol 4-phosphate (1-18:1, 2-18:1) → 2 H+ + phosphate + 1-phosphatidyl-1D-myo-inositol (1-18:1, 2-18:1)  (cytoplasm)
   Genes: SAC1
   Note: model.S(1281,1841) curated (PR #222)

41. PI 4-P phosphatase (1-16:0, 2-16:1), Golgi membrane
   H2O + 1-phosphatidyl-1D-myo-inositol 4-phosphate (1-16:0, 2-16:1) → phosphate + 2 H+ + 1-phosphatidyl-1D-myo-inositol (1-16:0, 2-16:1)  (cytoplasm)
   Genes: SAC1
   Note: model.S(1640,1842) curated (PR #222)

42. PI 4-P phosphatase (1-16:1, 2-16:1), Golgi membrane
   H2O + 1-phosphatidyl-1D-myo-inositol 4-phosphate (1-16:1, 2-16:1) → phosphate + 2 H+ + 1-phosphatidyl-1D-myo-inositol (1-16:1, 2-16:1)  (cytoplasm)
   Genes: SAC1
   Note: model.S(1640,1843) curated (PR #222)

43. PI 4-P phosphatase (1-18:0, 2-16:1), Golgi membrane
   H2O + 1-phosphatidyl-1D-myo-inositol 4-phosphate (1-18:0, 2-16:1) → phosphate + 2 H+ + 1-phosphatidyl-1D-myo-inositol (1-18:0, 2-16:1)  (cytoplasm)
   Genes: SAC1
   Note: model.S(1640,1844) curated (PR #222)

44. PI 4-P phosphatase (1-18:1, 2-16:1), Golgi membrane
   H2O + 1-phosphatidyl-1D-myo-inositol 4-phosphate (1-18:1, 2-16:1) → phosphate + 2 H+ + 1-phosphatidyl-1D-myo-inositol (1-18:1, 2-16:1)  (cytoplasm)
   Genes: SAC1
   Note: model.S(1640,1845) curated (PR #222)

45. PI 4-P phosphatase (1-16:0, 2-18:1), Golgi membrane
   H2O + 1-phosphatidyl-1D-myo-inositol 4-phosphate (1-16:0, 2-18:1) → phosphate + 2 H+ + 1-phosphatidyl-1D-myo-inositol (1-16:0, 2-18:1)  (cytoplasm)
   Genes: SAC1
   Note: model.S(1640,1846) curated (PR #222)

46. PI 4-P phosphatase (1-16:1, 2-18:1), Golgi membrane
   H2O + 1-phosphatidyl-1D-myo-inositol 4-phosphate (1-16:1, 2-18:1) → phosphate + 2 H+ + 1-phosphatidyl-1D-myo-inositol (1-16:1, 2-18:1)  (cytoplasm)
   Genes: SAC1
   Note: model.S(1640,1847) curated (PR #222)

47. PI 4-P phosphatase (1-18:0, 2-18:1), Golgi membrane
   H2O + 1-phosphatidyl-1D-myo-inositol 4-phosphate (1-18:0, 2-18:1) → phosphate + 2 H+ + 1-phosphatidyl-1D-myo-inositol (1-18:0, 2-18:1)  (cytoplasm)
   Genes: SAC1
   Note: model.S(1640,1848) curated (PR #222)

48. PI 4-P phosphatase (1-18:1, 2-18:1), Golgi membrane
   H2O + 1-phosphatidyl-1D-myo-inositol 4-phosphate (1-18:1, 2-18:1) → phosphate + 2 H+ + 1-phosphatidyl-1D-myo-inositol (1-18:1, 2-18:1)  (cytoplasm)
   Genes: SAC1
   Note: model.S(1640,1849) curated (PR #222)

49. PI 3,5-P2 phosphatase (1-16:0, 2-16:1), cell envelope
   H2O + 1-phosphatidyl-1D-myo-inositol 3,5-bisphosphate (1-16:0, 2-16:1) → 2 H+ + 1-phosphatidyl-1D-myo-inositol 3-phosphate (1-16:0, 2-16:1) + phosphate  (cytoplasm)
   Genes: INP52 or INP53
   Note: model.S(600,1850) curated (PR #222)

50. PI 3-P phosphatase (1-16:0, 2-16:1), cell envelope
   H2O + 1-phosphatidyl-1D-myo-inositol 3-phosphate (1-16:0, 2-16:1) → 2 H+ + 1-phosphatidyl-1D-myo-inositol (1-16:0, 2-16:1) + phosphate  (cytoplasm)
   Genes: INP52 or INP53
   Note: model.S(600,1786) curated (PR #222)

51. PI 3,5-P2 phosphatase (1-16:1, 2-16:1), cell envelope
   H2O + 1-phosphatidyl-1D-myo-inositol 3,5-bisphosphate (1-16:1, 2-16:1) → 2 H+ + phosphate + 1-phosphatidyl-1D-myo-inositol 3-phosphate (1-16:1, 2-16:1)  (cytoplasm)
   Genes: INP52 or INP53
   Note: model.S(600,1851) curated (PR #222)

52. PI 3-P phosphatase (1-16:1, 2-16:1), cell envelope
   H2O + 1-phosphatidyl-1D-myo-inositol 3-phosphate (1-16:1, 2-16:1) → 2 H+ + 1-phosphatidyl-1D-myo-inositol (1-16:1, 2-16:1) + phosphate  (cytoplasm)
   Genes: INP52 or INP53
   Note: model.S(600,1787) curated (PR #222)

53. PI 3,5-P2 phosphatase (1-18:0, 2-16:1), cell envelope
   H2O + 1-phosphatidyl-1D-myo-inositol 3,5-bisphosphate (1-18:0, 2-16:1) → 2 H+ + phosphate + 1-phosphatidyl-1D-myo-inositol 3-phosphate (1-18:0, 2-16:1)  (cytoplasm)
   Genes: INP52 or INP53
   Note: model.S(600,1852) curated (PR #222)

54. PI 3-P phosphatase (1-18:0, 2-16:1), cell envelope
   H2O + 1-phosphatidyl-1D-myo-inositol 3-phosphate (1-18:0, 2-16:1) → 2 H+ + 1-phosphatidyl-1D-myo-inositol (1-18:0, 2-16:1) + phosphate  (cytoplasm)
   Genes: INP52 or INP53
   Note: model.S(600,1788) curated (PR #222)

55. PI 3,5-P2 phosphatase (1-18:1, 2-16:1), cell envelope
   H2O + 1-phosphatidyl-1D-myo-inositol 3,5-bisphosphate (1-18:1, 2-16:1) → 2 H+ + phosphate + 1-phosphatidyl-1D-myo-inositol 3-phosphate (1-18:1, 2-16:1)  (cytoplasm)
   Genes: INP52 or INP53
   Note: model.S(600,1853) curated (PR #222)

56. PI 3-P phosphatase (1-18:1, 2-16:1), cell envelope
   H2O + 1-phosphatidyl-1D-myo-inositol 3-phosphate (1-18:1, 2-16:1) → 2 H+ + 1-phosphatidyl-1D-myo-inositol (1-18:1, 2-16:1) + phosphate  (cytoplasm)
   Genes: INP52 or INP53
   Note: model.S(600,1789) curated (PR #222)

57. PI 3,5-P2 phosphatase (1-16:0, 2-18:1), cell envelope
   H2O + 1-phosphatidyl-1D-myo-inositol 3,5-bisphosphate (1-16:0, 2-18:1) → 2 H+ + phosphate + 1-phosphatidyl-1D-myo-inositol 3-phosphate (1-16:0, 2-18:1)  (cytoplasm)
   Genes: INP52 or INP53
   Note: model.S(600,1854) curated (PR #222)

58. PI 3-P phosphatase (1-16:0, 2-18:1), cell envelope
   H2O + 1-phosphatidyl-1D-myo-inositol 3-phosphate (1-16:0, 2-18:1) → 2 H+ + 1-phosphatidyl-1D-myo-inositol (1-16:0, 2-18:1) + phosphate  (cytoplasm)
   Genes: INP52 or INP53
   Note: model.S(600,1790) curated (PR #222)

59. PI 3,5-P2 phosphatase (1-16:1, 2-18:1), cell envelope
   H2O + 1-phosphatidyl-1D-myo-inositol 3,5-bisphosphate (1-16:1, 2-18:1) → 2 H+ + phosphate + 1-phosphatidyl-1D-myo-inositol 3-phosphate (1-16:1, 2-18:1)  (cytoplasm)
   Genes: INP52 or INP53
   Note: model.S(600,1855) curated (PR #222)

60. PI 3-P phosphatase (1-16:1, 2-18:1), cell envelope
   H2O + 1-phosphatidyl-1D-myo-inositol 3-phosphate (1-16:1, 2-18:1) → 2 H+ + 1-phosphatidyl-1D-myo-inositol (1-16:1, 2-18:1) + phosphate  (cytoplasm)
   Genes: INP52 or INP53
   Note: model.S(600,1791) curated (PR #222)

61. PI 3,5-P2 phosphatase (1-18:0, 2-18:1), cell envelope
   H2O + 1-phosphatidyl-1D-myo-inositol 3,5-bisphosphate (1-18:0, 2-18:1) → 2 H+ + phosphate + 1-phosphatidyl-1D-myo-inositol 3-phosphate (1-18:0, 2-18:1)  (cytoplasm)
   Genes: INP52 or INP53
   Note: model.S(600,1856) curated (PR #222)

62. PI 3-P phosphatase (1-18:0, 2-18:1), cell envelope
   H2O + 1-phosphatidyl-1D-myo-inositol 3-phosphate (1-18:0, 2-18:1) → 2 H+ + 1-phosphatidyl-1D-myo-inositol (1-18:0, 2-18:1) + phosphate  (cytoplasm)
   Genes: INP52 or INP53
   Note: model.S(600,1792) curated (PR #222)

63. PI 3,5-P2 phosphatase (1-18:1, 2-18:1), cell envelope
   H2O + 1-phosphatidyl-1D-myo-inositol 3,5-bisphosphate (1-18:1, 2-18:1) → 2 H+ + phosphate + 1-phosphatidyl-1D-myo-inositol 3-phosphate (1-18:1, 2-18:1)  (cytoplasm)
   Genes: INP52 or INP53
   Note: model.S(600,1857) curated (PR #222)

64. PI 3-P phosphatase (1-18:1, 2-18:1), cell envelope
   H2O + 1-phosphatidyl-1D-myo-inositol 3-phosphate (1-18:1, 2-18:1) → 2 H+ + 1-phosphatidyl-1D-myo-inositol (1-18:1, 2-18:1) + phosphate  (cytoplasm)
   Genes: INP52 or INP53
   Note: model.S(600,1793) curated (PR #222)

65. PI 3,5-P2 phosphatase (1-16:0, 2-16:1), cytoplasm
   H2O + 1-phosphatidyl-1D-myo-inositol 3,5-bisphosphate (1-16:0, 2-16:1) → 2 H+ + phosphate + 1-phosphatidyl-1D-myo-inositol 3-phosphate (1-16:0, 2-16:1)  (cytoplasm)
   Genes: INP52 or INP53
   Note: model.S(601,1858) curated (PR #222)

66. PI 3-P phosphatase (1-16:0, 2-16:1), cytoplasm
   H2O + 1-phosphatidyl-1D-myo-inositol 3-phosphate (1-16:0, 2-16:1) → 2 H+ + phosphate + 1-phosphatidyl-1D-myo-inositol (1-16:0, 2-16:1)  (cytoplasm)
   Genes: YMR1 or INP52 or INP53
   Note: model.S(601,1794) curated (PR #222)

67. PI 3,5-P2 phosphatase (1-16:1, 2-16:1), cytoplasm
   H2O + 1-phosphatidyl-1D-myo-inositol 3,5-bisphosphate (1-16:1, 2-16:1) → 2 H+ + phosphate + 1-phosphatidyl-1D-myo-inositol 3-phosphate (1-16:1, 2-16:1)  (cytoplasm)
   Genes: INP52 or INP53
   Note: model.S(601,1859) curated (PR #222)

68. PI 3-P phosphatase (1-16:1, 2-16:1), cytoplasm
   H2O + 1-phosphatidyl-1D-myo-inositol 3-phosphate (1-16:1, 2-16:1) → 2 H+ + phosphate + 1-phosphatidyl-1D-myo-inositol (1-16:1, 2-16:1)  (cytoplasm)
   Genes: YMR1 or INP52 or INP53
   Note: model.S(601,1795) curated (PR #222)

69. PI 3,5-P2 phosphatase (1-18:0, 2-16:1), cytoplasm
   H2O + 1-phosphatidyl-1D-myo-inositol 3,5-bisphosphate (1-18:0, 2-16:1) → 2 H+ + phosphate + 1-phosphatidyl-1D-myo-inositol 3-phosphate (1-18:0, 2-16:1)  (cytoplasm)
   Genes: INP52 or INP53
   Note: model.S(601,1860) curated (PR #222)

70. PI 3-P phosphatase (1-18:0, 2-16:1), cytoplasm
   H2O + 1-phosphatidyl-1D-myo-inositol 3-phosphate (1-18:0, 2-16:1) → 2 H+ + phosphate + 1-phosphatidyl-1D-myo-inositol (1-18:0, 2-16:1)  (cytoplasm)
   Genes: YMR1 or INP52 or INP53
   Note: model.S(601,1796) curated (PR #222)

71. PI 3,5-P2 phosphatase (1-18:1, 2-16:1), cytoplasm
   H2O + 1-phosphatidyl-1D-myo-inositol 3,5-bisphosphate (1-18:1, 2-16:1) → 2 H+ + phosphate + 1-phosphatidyl-1D-myo-inositol 3-phosphate (1-18:1, 2-16:1)  (cytoplasm)
   Genes: INP52 or INP53
   Note: model.S(601,1861) curated (PR #222)

72. PI 3-P phosphatase (1-18:1, 2-16:1), cytoplasm
   H2O + 1-phosphatidyl-1D-myo-inositol 3-phosphate (1-18:1, 2-16:1) → 2 H+ + phosphate + 1-phosphatidyl-1D-myo-inositol (1-18:1, 2-16:1)  (cytoplasm)
   Genes: YMR1 or INP52 or INP53
   Note: model.S(601,1797) curated (PR #222)

73. PI 3,5-P2 phosphatase (1-16:0, 2-18:1), cytoplasm
   H2O + 1-phosphatidyl-1D-myo-inositol 3,5-bisphosphate (1-16:0, 2-18:1) → 2 H+ + phosphate + 1-phosphatidyl-1D-myo-inositol 3-phosphate (1-16:0, 2-18:1)  (cytoplasm)
   Genes: INP52 or INP53
   Note: model.S(601,1862) curated (PR #222)

74. PI 3-P phosphatase (1-16:0, 2-18:1), cytoplasm
   H2O + 1-phosphatidyl-1D-myo-inositol 3-phosphate (1-16:0, 2-18:1) → 2 H+ + phosphate + 1-phosphatidyl-1D-myo-inositol (1-16:0, 2-18:1)  (cytoplasm)
   Genes: YMR1 or INP52 or INP53
   Note: model.S(601,1798) curated (PR #222)

75. PI 3,5-P2 phosphatase (1-16:1, 2-18:1), cytoplasm
   H2O + 1-phosphatidyl-1D-myo-inositol 3,5-bisphosphate (1-16:1, 2-18:1) → 2 H+ + phosphate + 1-phosphatidyl-1D-myo-inositol 3-phosphate (1-16:1, 2-18:1)  (cytoplasm)
   Genes: INP52 or INP53
   Note: model.S(601,1863) curated (PR #222)

76. PI 3-P phosphatase (1-16:1, 2-18:1), cytoplasm
   H2O + 1-phosphatidyl-1D-myo-inositol 3-phosphate (1-16:1, 2-18:1) → 2 H+ + phosphate + 1-phosphatidyl-1D-myo-inositol (1-16:1, 2-18:1)  (cytoplasm)
   Genes: YMR1 or INP52 or INP53
   Note: model.S(601,1799) curated (PR #222)

77. PI 3,5-P2 phosphatase (1-18:0, 2-18:1), cytoplasm
   H2O + 1-phosphatidyl-1D-myo-inositol 3,5-bisphosphate (1-18:0, 2-18:1) → 2 H+ + phosphate + 1-phosphatidyl-1D-myo-inositol 3-phosphate (1-18:0, 2-18:1)  (cytoplasm)
   Genes: INP52 or INP53
   Note: model.S(601,1864) curated (PR #222)

78. PI 3-P phosphatase (1-18:0, 2-18:1), cytoplasm
   H2O + 1-phosphatidyl-1D-myo-inositol 3-phosphate (1-18:0, 2-18:1) → 2 H+ + phosphate + 1-phosphatidyl-1D-myo-inositol (1-18:0, 2-18:1)  (cytoplasm)
   Genes: YMR1 or INP52 or INP53
   Note: model.S(601,1800) curated (PR #222)

79. PI 3,5-P2 phosphatase (1-18:1, 2-18:1), cytoplasm
   H2O + 1-phosphatidyl-1D-myo-inositol 3,5-bisphosphate (1-18:1, 2-18:1) → 2 H+ + phosphate + 1-phosphatidyl-1D-myo-inositol 3-phosphate (1-18:1, 2-18:1)  (cytoplasm)
   Genes: INP52 or INP53
   Note: model.S(601,1865) curated (PR #222)

80. PI 3-P phosphatase (1-18:1, 2-18:1), cytoplasm
   H2O + 1-phosphatidyl-1D-myo-inositol 3-phosphate (1-18:1, 2-18:1) → 2 H+ + phosphate + 1-phosphatidyl-1D-myo-inositol (1-18:1, 2-18:1)  (cytoplasm)
   Genes: YMR1 or INP52 or INP53
   Note: model.S(601,1801) curated (PR #222)

81. PI 4,5-P2 phosphatase (1-16:0, 2-16:1), cell envelope
   1-phosphatidyl-1D-myo-inositol 4,5-bisphosphate (1-16:0, 2-16:1) + H2O → 2 H+ + 1-phosphatidyl-1D-myo-inositol 4-phosphate (1-16:0, 2-16:1) + phosphate  (cytoplasm)
   Genes: INP51 or INP52 or INP53
   Note: model.S(600,1866) curated (PR #222)

82. PI 4-P phosphatase (1-16:0, 2-16:1), cell envelope
   1-phosphatidyl-1D-myo-inositol 4-phosphate (1-16:0, 2-16:1) + H2O → 2 H+ + 1-phosphatidyl-1D-myo-inositol (1-16:0, 2-16:1) + phosphate  (cytoplasm)
   Genes: INP52 or INP53
   Note: model.S(600,1818) curated (PR #222)

83. PI 4,5-P2 phosphatase (1-16:1, 2-16:1), cell envelope
   1-phosphatidyl-1D-myo-inositol 4,5-bisphosphate (1-16:1, 2-16:1) + H2O → 2 H+ + 1-phosphatidyl-1D-myo-inositol 4-phosphate (1-16:1, 2-16:1) + phosphate  (cytoplasm)
   Genes: INP51 or INP52 or INP53
   Note: model.S(600,1867) curated (PR #222)

84. PI 4-P phosphatase (1-16:1, 2-16:1), cell envelope
   1-phosphatidyl-1D-myo-inositol 4-phosphate (1-16:1, 2-16:1) + H2O → 2 H+ + 1-phosphatidyl-1D-myo-inositol (1-16:1, 2-16:1) + phosphate  (cytoplasm)
   Genes: INP52 or INP53
   Note: model.S(600,1819) curated (PR #222)

85. PI 4,5-P2 phosphatase (1-18:0, 2-16:1), cell envelope
   1-phosphatidyl-1D-myo-inositol 4,5-bisphosphate (1-18:0, 2-16:1) + H2O → 2 H+ + 1-phosphatidyl-1D-myo-inositol 4-phosphate (1-18:0, 2-16:1) + phosphate  (cytoplasm)
   Genes: INP51 or INP52 or INP53
   Note: model.S(600,1868) curated (PR #222)

86. PI 4-P phosphatase (1-18:0, 2-16:1), cell envelope
   1-phosphatidyl-1D-myo-inositol 4-phosphate (1-18:0, 2-16:1) + H2O → 2 H+ + 1-phosphatidyl-1D-myo-inositol (1-18:0, 2-16:1) + phosphate  (cytoplasm)
   Genes: INP52 or INP53
   Note: model.S(600,1820) curated (PR #222)

87. PI 4,5-P2 phosphatase (1-18:1, 2-16:1), cell envelope
   1-phosphatidyl-1D-myo-inositol 4,5-bisphosphate (1-18:1, 2-16:1) + H2O → 2 H+ + 1-phosphatidyl-1D-myo-inositol 4-phosphate (1-18:1, 2-16:1) + phosphate  (cytoplasm)
   Genes: INP51 or INP52 or INP53
   Note: model.S(600,1869) curated (PR #222)

88. PI 4-P phosphatase (1-18:1, 2-16:1), cell envelope
   1-phosphatidyl-1D-myo-inositol 4-phosphate (1-18:1, 2-16:1) + H2O → 2 H+ + 1-phosphatidyl-1D-myo-inositol (1-18:1, 2-16:1) + phosphate  (cytoplasm)
   Genes: INP52 or INP53
   Note: model.S(600,1821) curated (PR #222)

89. PI 4,5-P2 phosphatase (1-16:0, 2-18:1), cell envelope
   1-phosphatidyl-1D-myo-inositol 4,5-bisphosphate (1-16:0, 2-18:1) + H2O → 2 H+ + 1-phosphatidyl-1D-myo-inositol 4-phosphate (1-16:0, 2-18:1) + phosphate  (cytoplasm)
   Genes: INP51 or INP52 or INP53
   Note: model.S(600,1870) curated (PR #222)

90. PI 4-P phosphatase (1-16:0, 2-18:1), cell envelope
   1-phosphatidyl-1D-myo-inositol 4-phosphate (1-16:0, 2-18:1) + H2O → 2 H+ + 1-phosphatidyl-1D-myo-inositol (1-16:0, 2-18:1) + phosphate  (cytoplasm)
   Genes: INP52 or INP53
   Note: model.S(600,1822) curated (PR #222)

91. PI 4,5-P2 phosphatase (1-16:1, 2-18:1), cell envelope
   1-phosphatidyl-1D-myo-inositol 4,5-bisphosphate (1-16:1, 2-18:1) + H2O → 2 H+ + 1-phosphatidyl-1D-myo-inositol 4-phosphate (1-16:1, 2-18:1) + phosphate  (cytoplasm)
   Genes: INP51 or INP52 or INP53
   Note: model.S(600,1871) curated (PR #222)

92. PI 4-P phosphatase (1-16:1, 2-18:1), cell envelope
   1-phosphatidyl-1D-myo-inositol 4-phosphate (1-16:1, 2-18:1) + H2O → 2 H+ + 1-phosphatidyl-1D-myo-inositol (1-16:1, 2-18:1) + phosphate  (cytoplasm)
   Genes: INP52 or INP53
   Note: model.S(600,1823) curated (PR #222)

93. PI 4,5-P2 phosphatase (1-18:0, 2-18:1), cell envelope
   1-phosphatidyl-1D-myo-inositol 4,5-bisphosphate (1-18:0, 2-18:1) + H2O → 2 H+ + 1-phosphatidyl-1D-myo-inositol 4-phosphate (1-18:0, 2-18:1) + phosphate  (cytoplasm)
   Genes: INP51 or INP52 or INP53
   Note: model.S(600,1872) curated (PR #222)

94. PI 4-P phosphatase (1-18:0, 2-18:1), cell envelope
   1-phosphatidyl-1D-myo-inositol 4-phosphate (1-18:0, 2-18:1) + H2O → 2 H+ + 1-phosphatidyl-1D-myo-inositol (1-18:0, 2-18:1) + phosphate  (cytoplasm)
   Genes: INP52 or INP53
   Note: model.S(600,1824) curated (PR #222)

95. PI 4,5-P2 phosphatase (1-18:1, 2-18:1), cell envelope
   1-phosphatidyl-1D-myo-inositol 4,5-bisphosphate (1-18:1, 2-18:1) + H2O → 2 H+ + 1-phosphatidyl-1D-myo-inositol 4-phosphate (1-18:1, 2-18:1) + phosphate  (cytoplasm)
   Genes: INP51 or INP52 or INP53
   Note: model.S(600,1873) curated (PR #222)

96. PI 4-P phosphatase (1-18:1, 2-18:1), cell envelope
   1-phosphatidyl-1D-myo-inositol 4-phosphate (1-18:1, 2-18:1) + H2O → 2 H+ + 1-phosphatidyl-1D-myo-inositol (1-18:1, 2-18:1) + phosphate  (cytoplasm)
   Genes: INP52 or INP53
   Note: model.S(600,1825) curated (PR #222)

97. PI 4,5-P2 phosphatase (1-16:0, 2-16:1), cytoplasm
   H2O + 1-phosphatidyl-1D-myo-inositol 4,5-bisphosphate (1-16:0, 2-16:1) → 2 H+ + phosphate + 1-phosphatidyl-1D-myo-inositol 4-phosphate (1-16:0, 2-16:1)  (cytoplasm)
   Genes: INP51 or INP52 or INP53
   Note: model.S(601,1874) curated (PR #222)

98. PI 4-P phosphatase (1-16:0, 2-16:1), cytoplasm
   H2O + 1-phosphatidyl-1D-myo-inositol 4-phosphate (1-16:0, 2-16:1) → 2 H+ + phosphate + 1-phosphatidyl-1D-myo-inositol (1-16:0, 2-16:1)  (cytoplasm)
   Genes: INP52 or INP53
   Note: model.S(601,1826) curated (PR #222)

99. PI 4,5-P2 phosphatase (1-16:1, 2-16:1), cytoplasm
   H2O + 1-phosphatidyl-1D-myo-inositol 4,5-bisphosphate (1-16:1, 2-16:1) → 2 H+ + phosphate + 1-phosphatidyl-1D-myo-inositol 4-phosphate (1-16:1, 2-16:1)  (cytoplasm)
   Genes: INP51 or INP52 or INP53
   Note: model.S(601,1875) curated (PR #222)

100. PI 4-P phosphatase (1-16:1, 2-16:1), cytoplasm
   H2O + 1-phosphatidyl-1D-myo-inositol 4-phosphate (1-16:1, 2-16:1) → 2 H+ + phosphate + 1-phosphatidyl-1D-myo-inositol (1-16:1, 2-16:1)  (cytoplasm)
   Genes: INP52 or INP53
   Note: model.S(601,1827) curated (PR #222)

101. PI 4,5-P2 phosphatase (1-18:0, 2-16:1), cytoplasm
   H2O + 1-phosphatidyl-1D-myo-inositol 4,5-bisphosphate (1-18:0, 2-16:1) → 2 H+ + phosphate + 1-phosphatidyl-1D-myo-inositol 4-phosphate (1-18:0, 2-16:1)  (cytoplasm)
   Genes: INP51 or INP52 or INP53
   Note: model.S(601,1876) curated (PR #222)

102. PI 4-P phosphatase (1-18:0, 2-16:1), cytoplasm
   H2O + 1-phosphatidyl-1D-myo-inositol 4-phosphate (1-18:0, 2-16:1) → 2 H+ + phosphate + 1-phosphatidyl-1D-myo-inositol (1-18:0, 2-16:1)  (cytoplasm)
   Genes: INP52 or INP53
   Note: model.S(601,1828) curated (PR #222)

103. PI 4,5-P2 phosphatase (1-18:1, 2-16:1), cytoplasm
   H2O + 1-phosphatidyl-1D-myo-inositol 4,5-bisphosphate (1-18:1, 2-16:1) → 2 H+ + phosphate + 1-phosphatidyl-1D-myo-inositol 4-phosphate (1-18:1, 2-16:1)  (cytoplasm)
   Genes: INP51 or INP52 or INP53
   Note: model.S(601,1877) curated (PR #222)

104. PI 4-P phosphatase (1-18:1, 2-16:1), cytoplasm
   H2O + 1-phosphatidyl-1D-myo-inositol 4-phosphate (1-18:1, 2-16:1) → 2 H+ + phosphate + 1-phosphatidyl-1D-myo-inositol (1-18:1, 2-16:1)  (cytoplasm)
   Genes: INP52 or INP53
   Note: model.S(601,1829) curated (PR #222)

105. PI 4,5-P2 phosphatase (1-16:0, 2-18:1), cytoplasm
   H2O + 1-phosphatidyl-1D-myo-inositol 4,5-bisphosphate (1-16:0, 2-18:1) → 2 H+ + phosphate + 1-phosphatidyl-1D-myo-inositol 4-phosphate (1-16:0, 2-18:1)  (cytoplasm)
   Genes: INP51 or INP52 or INP53
   Note: model.S(601,1878) curated (PR #222)

106. PI 4-P phosphatase (1-16:0, 2-18:1), cytoplasm
   H2O + 1-phosphatidyl-1D-myo-inositol 4-phosphate (1-16:0, 2-18:1) → 2 H+ + phosphate + 1-phosphatidyl-1D-myo-inositol (1-16:0, 2-18:1)  (cytoplasm)
   Genes: INP52 or INP53
   Note: model.S(601,1830) curated (PR #222)

107. PI 4,5-P2 phosphatase (1-16:1, 2-18:1), cytoplasm
   H2O + 1-phosphatidyl-1D-myo-inositol 4,5-bisphosphate (1-16:1, 2-18:1) → 2 H+ + phosphate + 1-phosphatidyl-1D-myo-inositol 4-phosphate (1-16:1, 2-18:1)  (cytoplasm)
   Genes: INP51 or INP52 or INP53
   Note: model.S(601,1879) curated (PR #222)

108. PI 4-P phosphatase (1-16:1, 2-18:1), cytoplasm
   H2O + 1-phosphatidyl-1D-myo-inositol 4-phosphate (1-16:1, 2-18:1) → 2 H+ + phosphate + 1-phosphatidyl-1D-myo-inositol (1-16:1, 2-18:1)  (cytoplasm)
   Genes: INP52 or INP53
   Note: model.S(601,1831) curated (PR #222)

109. PI 4,5-P2 phosphatase (1-18:0, 2-18:1), cytoplasm
   H2O + 1-phosphatidyl-1D-myo-inositol 4,5-bisphosphate (1-18:0, 2-18:1) → 2 H+ + phosphate + 1-phosphatidyl-1D-myo-inositol 4-phosphate (1-18:0, 2-18:1)  (cytoplasm)
   Genes: INP51 or INP52 or INP53
   Note: model.S(601,1880) curated (PR #222)

110. PI 4-P phosphatase (1-18:0, 2-18:1), cytoplasm
   H2O + 1-phosphatidyl-1D-myo-inositol 4-phosphate (1-18:0, 2-18:1) → 2 H+ + phosphate + 1-phosphatidyl-1D-myo-inositol (1-18:0, 2-18:1)  (cytoplasm)
   Genes: INP52 or INP53
   Note: model.S(601,1832) curated (PR #222)

111. PI 4,5-P2 phosphatase (1-18:1, 2-18:1), cytoplasm
   H2O + 1-phosphatidyl-1D-myo-inositol 4,5-bisphosphate (1-18:1, 2-18:1) → 2 H+ + phosphate + 1-phosphatidyl-1D-myo-inositol 4-phosphate (1-18:1, 2-18:1)  (cytoplasm)
   Genes: INP51 or INP52 or INP53
   Note: model.S(601,1881) curated (PR #222)

112. PI 4-P phosphatase (1-18:1, 2-18:1), cytoplasm
   H2O + 1-phosphatidyl-1D-myo-inositol 4-phosphate (1-18:1, 2-18:1) → 2 H+ + phosphate + 1-phosphatidyl-1D-myo-inositol (1-18:1, 2-18:1)  (cytoplasm)
   Genes: INP52 or INP53
   Note: model.S(601,1833) curated (PR #222)

Genes: VIP1, DDP1, IPK1, INM2, INM1, INO1, PIS1, VPS15, VPS34, VPS30, VPS38, ATG14, ATG38, INP52, INP53, YMR1, SAC1, INP51

Subsystem: Inositol phosphate metabolism